One subsystem of Path2Models BMID000000140626, a genome-scale metabolic model of Ethanoligenens harbinense (strain DSM 18485 / JCM 12961 / CGMCC 1.5033 / YUAN-3): 24 reactions and 26 genes.
The model assigns no subsystems; reactions are grouped by the KEGG pathway of their KEGG reaction, so a group may be only a fragment of its pathway. Arrows are two-way because the pipeline did not curate directions.

reaction | equation | compartment | EC | gene rule | PMID
R03898 | H2O + citraconate(2-) <=> D-erythro-3-methylmalate(2-) | intracellular | 4.2.1.35 | Ethha_0926 or Ethha_0927 | -
(2R,3S)-3-methylmalate:NAD+ oxidoreductase | NADH(2-) + CO(2) + 2-oxobutanoate <=> D-erythro-3-methylmalate(2-) + NAD(+) | intracellular | 1.1.1.85, 1.1.1.n5 | Ethha_0925 | -
3-Isopropylmalate:NAD+ oxidoreductase | H(+) + NADH(2-) + (2S)-2-isopropyl-3-oxosuccinate(2-) <=> NAD(+) + (2R,3S)-3-isopropylmalate(2-) | intracellular | 1.1.1.85 | Ethha_0925 or MetaCyc_GIWT_949_MONOMER | -
3-Isopropylmalate hydro-lyase | (2R,3S)-3-isopropylmalate(2-) <=> 2-isopropylmaleate(2-) + H2O | intracellular | 4.2.1.33 | Ethha_0926 or Ethha_0927 or MetaCyc_GIWT_950_MONOMER or MetaCyc_GIWT_951_MONOMER | -
2-Isopropylmalate hydro-lyase | (2S)-2-isopropylmalate(2-) <=> 2-isopropylmaleate(2-) + H2O | intracellular | 4.2.1.33 | Ethha_0926 or Ethha_0927 or MetaCyc_GIWT_950_MONOMER or MetaCyc_GIWT_951_MONOMER | -
L-leucine:NAD+ oxidoreductase (deaminating) | H(+) + NADH(2-) + NH4(+) + 4-methyl-2-oxopentanoate <=> L-leucine zwitterion + H2O + NAD(+) | intracellular | 1.4.1.9 | Ethha_0709 | -
L-Leucine:2-oxoglutarate aminotransferase | 4-methyl-2-oxopentanoate + L-glutamate <=> L-leucine zwitterion + 2-oxoglutarate | intracellular | 2.6.1.42, 2.6.1.6, 2.6.1.67 | Ethha_0709 or MetaCyc_GIWT_722_MONOMER | -
L-Valine:2-oxoglutarate aminotransferase | 3-methyl-2-oxobutanoate + L-glutamate <=> L-valine zwitterion + 2-oxoglutarate | intracellular | 2.6.1.42, 2.6.1.6 | Ethha_0709 or MetaCyc_GIWT_722_MONOMER | -
L-Isoleucine:2-oxoglutarate aminotransferase | 2-oxoglutarate + L-isoleucine zwitterion <=> (S)-3-methyl-2-oxovalerate + L-glutamate | intracellular | 2.6.1.42, 2.6.1.67 | Ethha_0709 or MetaCyc_GIWT_722_MONOMER | -
(R)-2,3-Dihydroxy-3-methylpentanoate hydro-lyase | H2O + (S)-3-methyl-2-oxovalerate <=> (2R,3R)-2,3-dihydroxy-3-methylpentanoate | intracellular | 4.2.1.9 | Ethha_0153 or MetaCyc_GIWT_153_MONOMER | -
(R)-2,3-Dihydroxy-3-methylpentanoate:NADP+ oxidoreductase (isomerizing) | H(+) + (R)-3-hydroxy-3-methyl-2-oxopentanoate + NADPH <=> (2R,3R)-2,3-dihydroxy-3-methylpentanoate + NADP(+) | intracellular | 1.1.1.86 | Ethha_0183 | -
(R)-2,3-Dihydroxy-3-methylbutanoate:NADP+ oxidoreductase (isomerizing) | H(+) + 3-hydroxy-3-methyl-2-oxobutanoate + NADPH <=> NADP(+) + 2,3-dihydroxy-3-methylbutanoate | intracellular | 1.1.1.86 | Ethha_0183 | -
2,3-Dihydroxy-3-methylbutanoate hydro-lyase | 2,3-dihydroxy-3-methylbutanoate <=> H2O + 3-methyl-2-oxobutanoate | intracellular | 4.2.1.9 | Ethha_0153 or MetaCyc_GIWT_153_MONOMER | -
acetyl-CoA:3-methyl-2-oxobutanoate C-acetyltransferase (thioester-hydrolysing, carboxymethyl-forming) | H2O + acetyl-CoA(4-) + 3-methyl-2-oxobutanoate <=> H(+) + CoA + (2S)-2-isopropylmalate(2-) | intracellular | 2.3.3.13, 4.1.3.12 | Ethha_0928 or Ethha_0972 or Ethha_2608 or MetaCyc_GIWT_952_MONOMER or MetaCyc_GIWT_2673_MONOMER or MetaCyc_GIWT_998_MONOMER | -
L-Valine:pyruvate aminotransferase | 3-methyl-2-oxobutanoate + L-alanine zwitterion <=> L-valine zwitterion + pyruvate | intracellular | 2.6.1.66 | Ethha_0709 or MetaCyc_GIWT_618_MONOMER | -
pyruvate:2-oxobutanoate acetaldehydetransferase (decarboxylating) | H(+) + 2-oxobutanoate + pyruvate <=> (S)-2-hydroxy-2-ethyl-3-oxobutanoate + CO(2) | intracellular | 2.2.1.6, 4.1.3.18 | Ethha_0181 or Ethha_0182 or Ethha_0929 or MetaCyc_GIWT_183_MONOMER or MetaCyc_GIWT_184_MONOMER or MetaCyc_GIWT_953_MONOMER | -
(S)-2-Aceto-2-hydroxybutanoate:NADP+ oxidoreductase (isomerizing) | (S)-2-hydroxy-2-ethyl-3-oxobutanoate <=> (R)-3-hydroxy-3-methyl-2-oxopentanoate | intracellular | 1.1.1.86, 5.4.99.3 | Ethha_0183 | -
pyruvate:pyruvate acetaldehydetransferase (decarboxylating) | H(+) + 2 pyruvate <=> CO(2) + 2-acetyllactate | intracellular | 2.2.1.6, 4.1.3.18 | Ethha_0181 or Ethha_0182 or Ethha_0929 or MetaCyc_GIWT_183_MONOMER or MetaCyc_GIWT_184_MONOMER or MetaCyc_GIWT_953_MONOMER | -
2-Acetolactate methylmutase | 3-hydroxy-3-methyl-2-oxobutanoate <=> 2-acetyllactate | intracellular | 1.1.1.86, 5.4.99.3 | Ethha_0183 | -
R01652 | H(+) + (2S)-2-isopropyl-3-oxosuccinate(2-) <=> CO(2) + 4-methyl-2-oxopentanoate | intracellular | 1.1.1.85 | Ethha_0925 | -
L-Valine:NAD+ oxidoreductase(deaminating) | H(+) + NADH(2-) + NH4(+) + 3-methyl-2-oxobutanoate <=> L-valine zwitterion + H2O + NAD(+) | intracellular | 1.4.1.23, 1.4.1.9 | Ethha_0709 | -
L-Isoleucine:NAD+ oxidoreductase(deaminating) | H2O + L-isoleucine zwitterion + NAD(+) <=> H(+) + NADH(2-) + NH4(+) + (S)-3-methyl-2-oxovalerate | intracellular | 1.4.1.9 | Ethha_0709 | -
L-threonine ammonia-lyase (2-oxobutanoate-forming) | NH4(+) + 2-oxobutanoate <=> L-threonine zwitterion | intracellular | 4.3.1.19 | Ethha_2242 or MetaCyc_GIWT_2297_MONOMER | -
(R)-2-Methylmalate hydro-lyase | H2O + citraconate(2-) <=> D-citramalate(2-) | intracellular | 4.2.1.35 | Ethha_0926 or Ethha_0927 | -

Subsystem: Valine, leucine and isoleucine biosynthesis